Galactose metabolism in Saccharomyces cerevisiae S288C
Subsystem of Model Exported from COBRA Toolbox (hongzhonglu/yeast_GEM_multi_omics_analysis), a genome-scale metabolic model of Saccharomyces cerevisiae S288C. It holds 5 reactions and 2 genes.

reaction | equation | compartment | EC | gene rule | PMID
r_1084: UTP-glucose-1-phosphate uridylyltransferase | D-glucose 1-phosphate + H+ + UTP ⇌ diphosphate + UDP-D-glucose | cytoplasm | - | YHL012W or UGP1 | -
r_4393: ATP:D-tagatose 6-phosphotransferase | ATP + D-tagatose → ADP + H+ + D-tagatofuranose 6-phosphate | cytoplasm | - | - | -
r_4394: D-tagatose 6-phosphate 4-epimerase | D-tagatofuranose 6-phosphate ⇌ D-fructose 6-phosphate | cytoplasm | - | - | -
r_4585: a-galactosidase (stachyose) | H2O + stachyose → D-galactose + raffinose | cytoplasm | - | - | -
r_4586: stachyose synthase | sucrose + stachyose → 2 raffinose | cytoplasm | - | - | -